Pyrimidine synthesis in Corynebacterium variabile Mu292
Subsystem of AGORA2 Corynebacterium variabile Mu292, a genome-scale metabolic model of Corynebacterium variabile Mu292, version 2.01. It holds 9 reactions and 12 genes.

1. Carbamoyl-Phosphate Synthase (Glutamine-Hydrolysing), EC 6.3.5.5
   2 ATP + L-glutamine + H2O + Bicarbonate → 2 ADP + Carbamoyl phosphate + L-glutamate + 2 H+ + phosphate  (cytosol)
   Genes: CVAR292_RS09110 and CVAR292_RS09105

2. aspartate carbamoyltransferase, EC 2.1.3.2
   L-aspartate + Carbamoyl phosphate → N-Carbamoyl-L-aspartate + H+ + phosphate  (cytosol)
   Genes: CVAR292_RS09095

3. Dihydroorotase, EC 3.5.2.3
   (S)-dihydroorotate + H2O ⇌ N-Carbamoyl-L-aspartate + H+  (cytosol)
   Genes: CVAR292_RS09100

4. CTP Synthase (Glutamine), EC 6.3.4.2
   ATP + L-glutamine + H2O + UTP → ADP + CTP + L-glutamate + 2 H+ + phosphate  (cytosol)
   Genes: CVAR292_RS13945

5. dihydoorotic acid dehydrogenase (quinone8), EC 1.3.5.2
   (S)-dihydroorotate + Ubiquinone-8 → Orotate + Ubiquinol-8  (cytosol)
   Genes: CVAR292_RS09410

6. Orotidine-5-phosphate pyrophosphate phosphoribosyltransferase, EC 2.4.2.10
   Orotate + 5-Phospho-alpha-D-ribose 1-diphosphate → Orotidine 5-phosphate + Diphosphate  (cytosol)
   Genes: CVAR292_RS10270

7. Orotidine-5-Phosphate Decarboxylase, EC 4.1.1.23
   H+ + Orotidine 5-phosphate → CO2 + UMP  (cytosol)
   Genes: CVAR292_RS09115

8. dihydroorotic acid (menaquinone-8), EC 1.3.5.2
   (S)-dihydroorotate + Menaquinone 8 → Menaquinol 8 + Orotate  (cytosol)
   Genes: CVAR292_RS09410

9. yUMP synthetase, EC 4.2.1.70
   alpha-D-Ribose 5-phosphate + uracil ⇌ H2O + Pseudouridine 5-phosphate  (cytosol)
   Genes: (CVAR292_RS03715 and CVAR292_RS01010) or unknown genes and CVAR292_RS13975 and CVAR292_RS03020 and unknown gene)

Genes: CVAR292_RS09095, CVAR292_RS09110, CVAR292_RS09105, CVAR292_RS13945, CVAR292_RS09410, CVAR292_RS09100, CVAR292_RS09115, CVAR292_RS10270, CVAR292_RS03715, CVAR292_RS01010, CVAR292_RS13975, CVAR292_RS03020